# Cardiolipin Biosynthesis CL(22:6(4Z,7Z,10Z,13Z,16Z,19Z)/16:1(9Z)/16:1(9Z)/22:5(4Z,7Z,10Z,13Z,16Z)) (SMP0237146)

Organism: Homo sapiens
Category: Metabolite Pathway / Metabolic

## Description
Cardiolipin (CL) is an important component of the inner mitochondrial membrane where it constitutes about 20% of the total lipid composition. It is essential for the optimal function of numerous enzymes that are involved in mitochondrial energy metabolism (Wikipedia). Cardiolipin biosynthesis occurs mainly in the mitochondria, but there also exists an alternative synthesis route for CDP-diacylglycerol that takes place in the endoplasmic reticulum. This second route may supplement this pathway. All membrane-localized enzymes are coloured dark green in the image. First, dihydroxyacetone phosphate (or glycerone phosphate) from glycolysis is used by the cytosolic enzyme glycerol-3-phosphate dehydrogenase [NAD(+)] to synthesize sn-glycerol 3-phosphate. Second, the mitochondrial outer membrane enzyme glycerol-3-phosphate acyltransferase esterifies an acyl-group to the sn-1 position of sn-glycerol 3-phosphate to form 1-acyl-sn-glycerol 3-phosphate (lysophosphatidic acid or LPA). Third, the enzyme 1-acyl-sn-glycerol-3-phosphate acyltransferase converts LPA into phosphatidic acid (PA or 1,2-diacyl-sn-glycerol 3-phosphate) by esterifying an acyl-group to the sn-2 position of the glycerol backbone. PA is then transferred to the inner mitochondrial membrane to continue cardiolipin synthesis. Fourth, magnesium-dependent phosphatidate cytidylyltransferase catalyzes the conversion of PA into CDP-diacylglycerol. Fifth, CDP-diacylglycerol--glycerol-3-phosphate 3-phosphatidyltransferase synthesizes phosphatidylglycerophosphate (PGP). Sixth, phosphatidylglycerophosphatase and protein-tyrosine phosphatase dephosphorylates PGP to form phosphatidylglycerol (PG). Last, cardiolipin synthase catalyzes the synthesis of cardiolipin by transferring a phosphatidyl group from a second CDP-diacylglycerol to PG. It requires a divalent metal cation cofactor.

## Proteins
Glycerol-3-phosphate dehydrogenase [NAD(+)], cytoplasmic (GPD1, P21695); 1-Acyl-sn-glycerol-3-phosphate acyltransferase epsilon (AGPAT5, Q9NUQ2); Phosphatidate cytidylyltransferase 2 (CDS2, O95674); CDP-diacylglycerol--glycerol-3-phosphate 3-phosphatidyltransferase, mitochondrial (PGS1, Q32NB8); Phosphatidylglycerophosphatase and protein-tyrosine phosphatase 1 (PTPMT1, Q8WUK0); Cardiolipin synthase (CRLS1, Q9UJA2); Glycerol-3-phosphate acyltransferase

## Genes in the diagram
GPAM

## Metabolites
CDP-DG(16:1(9Z)/22:5(4Z,7Z,10Z,13Z,16Z)); CDP-DG(22:6(4Z,7Z,10Z,13Z,16Z,19Z)/16:1(9Z)); Coenzyme A; Cytidine monophosphate; Cytidine triphosphate; Dihydroxyacetone phosphate; Docosahexaenoyl-CoA; Glycerol 3-phosphate; Hydrogen Ion; LysoPA(22:6(4Z,7Z,10Z,13Z,16Z,19Z)/0:0); NAD; NADH; PA(22:6(4Z,7Z,10Z,13Z,16Z,19Z)/16:1(9Z)); Palmitoleyl-CoA; PG(16:0/16:0); PGP(22:6(4Z,7Z,10Z,13Z,16Z,19Z)/16:1(9Z)); Phosphate; Pyrophosphate; Water

## Reactions among these elements
1. Dihydroxyacetone phosphate + NADH => Glycerol 3-phosphate + NAD; enzyme: Glycerol-3-phosphate dehydrogenase [NAD(+)], cytoplasmic (GPD1)
2. Docosahexaenoyl-CoA + Glycerol 3-phosphate => Coenzyme A + LysoPA(22:6(4Z,7Z,10Z,13Z,16Z,19Z)/0:0); enzyme: Glycerol-3-phosphate acyltransferase (GPAM)
3. LysoPA(22:6(4Z,7Z,10Z,13Z,16Z,19Z)/0:0) + Palmitoleyl-CoA => PA(22:6(4Z,7Z,10Z,13Z,16Z,19Z)/16:1(9Z)) + Coenzyme A; enzyme: 1-Acyl-sn-glycerol-3-phosphate acyltransferase epsilon (AGPAT5)
4. Cytidine triphosphate + PA(22:6(4Z,7Z,10Z,13Z,16Z,19Z)/16:1(9Z)) => Pyrophosphate + CDP-DG(22:6(4Z,7Z,10Z,13Z,16Z,19Z)/16:1(9Z)); enzyme: Phosphatidate cytidylyltransferase 2 (CDS2)
5. CDP-DG(22:6(4Z,7Z,10Z,13Z,16Z,19Z)/16:1(9Z)) + Glycerol 3-phosphate => PGP(22:6(4Z,7Z,10Z,13Z,16Z,19Z)/16:1(9Z)) + Cytidine monophosphate; enzyme: CDP-diacylglycerol--glycerol-3-phosphate 3-phosphatidyltransferase, mitochondrial (PGS1)

## References
PMID 16678169, PMID 21173190, PMID 22409430, PMID 18238778, PMID 24549054, PMID 7772607, PMID 14702039, PMID 17974005